# Aminoacyl-tRNA biosynthesis - Synechococcus sp. KORDI-49
KEGG pathway synr00970
Organism: Synechococcus sp. KORDI-49 (Prokaryotes > Bacteria > Cyanobacteriota > Synechococcus)
The steps and any description are KEGG's general ones. This genome's genes are matched to them by orthology.
Class: Genetic Information Processing > Translation

Reactions
  L-Tyrosine => L-Tyrosyl-tRNA(Tyr). ATP + L-Tyrosine + tRNA(Tyr) <=> AMP + Diphosphate + L-Tyrosyl-tRNA(Tyr) (R02918, EC 6.1.1.1). Catalysed by tyrosyl-tRNA synthetase: KR49_05890.
  L-Alanine => L-Alanyl-tRNA. ATP + L-Alanine + tRNA(Ala) <=> AMP + Diphosphate + L-Alanyl-tRNA (R03038, EC 6.1.1.7). Catalysed by alanyl-tRNA synthetase: KR49_08110.
  L-Arginine => L-Arginyl-tRNA(Arg). ATP + L-Arginine + tRNA(Arg) <=> AMP + Diphosphate + L-Arginyl-tRNA(Arg) (R03646, EC 6.1.1.19). Catalysed by arginyl-tRNA synthetase: KR49_07850.
  L-Asparaginyl-tRNA(Asn) => L-Aspartyl-tRNA(Asn). L-Asparaginyl-tRNA(Asn) + L-Glutamate + Orthophosphate + ADP <=> L-Aspartyl-tRNA(Asn) + L-Glutamine + ATP + H2O (R04212, EC 6.3.5.6). Catalysed by aspartyl-tRNA(Asn)/glutamyl-tRNA(Gln) amidotransferase subunit A: KR49_03130; aspartyl-tRNA(Asn)/glutamyl-tRNA(Gln) amidotransferase subunit B: gatB (KR49_08090); aspartyl-tRNA(Asn)/glutamyl-tRNA(Gln) amidotransferase subunit C: KR49_10420.
  L-Cysteine => L-Cysteinyl-tRNA(Cys). ATP + L-Cysteine + tRNA(Cys) <=> AMP + Diphosphate + L-Cysteinyl-tRNA(Cys) (R03650, EC 6.1.1.16). Catalysed by cysteinyl-tRNA synthetase: KR49_05045.
  Glutaminyl-tRNA => L-Glutamyl-tRNA(Gln). Glutaminyl-tRNA + L-Glutamate + Orthophosphate + ADP <=> L-Glutamyl-tRNA(Gln) + L-Glutamine + ATP + H2O (R03905, EC 6.3.5.7). Catalysed by aspartyl-tRNA(Asn)/glutamyl-tRNA(Gln) amidotransferase subunit A: KR49_03130; aspartyl-tRNA(Asn)/glutamyl-tRNA(Gln) amidotransferase subunit B: gatB; aspartyl-tRNA(Asn)/glutamyl-tRNA(Gln) amidotransferase subunit C: KR49_10420.
  Glycine => Glycyl-tRNA(Gly). ATP + Glycine + tRNA(Gly) <=> AMP + Diphosphate + Glycyl-tRNA(Gly) (R03654, EC 6.1.1.14). Catalysed by glycyl-tRNA synthetase alpha chain: glyQ (KR49_13210); glycyl-tRNA synthetase beta chain: KR49_02800.
  L-Histidine => L-Histidyl-tRNA(His). ATP + L-Histidine + tRNA(His) <=> AMP + Diphosphate + L-Histidyl-tRNA(His) (R03655, EC 6.1.1.21). Catalysed by histidyl-tRNA synthetase: hisS (KR49_09935).
  L-Isoleucine => L-Isoleucyl-tRNA(Ile). ATP + L-Isoleucine + tRNA(Ile) <=> AMP + Diphosphate + L-Isoleucyl-tRNA(Ile) (R03656, EC 6.1.1.5). Catalysed by isoleucyl-tRNA synthetase: KR49_10400.
  L-Leucine => L-Leucyl-tRNA. ATP + L-Leucine + tRNA(Leu) <=> AMP + Diphosphate + L-Leucyl-tRNA (R03657, EC 6.1.1.4). Catalysed by leucyl-tRNA synthetase: KR49_02040.
  L-Lysine => L-Lysyl-tRNA. ATP + L-Lysine + tRNA(Lys) <=> AMP + Diphosphate + L-Lysyl-tRNA (R03658, EC 6.1.1.6). Catalysed by lysyl-tRNA synthetase, class II: KR49_09555.
  L-Methionine => L-Methionyl-tRNA. ATP + L-Methionine + tRNA(Met) <=> AMP + Diphosphate + L-Methionyl-tRNA (R03659, EC 6.1.1.10). Catalysed by methionyl-tRNA synthetase: KR49_02225.
  L-Methionyl-tRNA + 10-Formyltetrahydrofolate <=> Tetrahydrofolate + N-Formylmethionyl-tRNA (R03940, EC 2.1.2.9). Catalysed by methionyl-tRNA formyltransferase: KR49_02375.
  L-Phenylalanine => L-Phenylalanyl-tRNA(Phe). ATP + L-Phenylalanine + tRNA(Phe) <=> AMP + Diphosphate + L-Phenylalanyl-tRNA(Phe) (R03660, EC 6.1.1.20). Catalysed by phenylalanyl-tRNA synthetase alpha chain: KR49_13820; phenylalanyl-tRNA synthetase beta chain: KR49_02200.
  L-Proline => L-Prolyl-tRNA(Pro). ATP + L-Proline + tRNA(Pro) <=> AMP + Diphosphate + L-Prolyl-tRNA(Pro) (R03661, EC 6.1.1.15). Catalysed by prolyl-tRNA synthetase: KR49_12575.
  L-Serine => L-Seryl-tRNA(Ser). ATP + L-Serine + tRNA(Ser) <=> AMP + Diphosphate + L-Seryl-tRNA(Ser) (R03662, EC 6.1.1.11). Catalysed by seryl-tRNA synthetase: KR49_11940.
  L-Threonine => L-Threonyl-tRNA(Thr). ATP + L-Threonine + tRNA(Thr) <=> AMP + Diphosphate + L-Threonyl-tRNA(Thr) (R03663, EC 6.1.1.3). Catalysed by threonyl-tRNA synthetase: KR49_00600.
  L-Tryptophan => L-Tryptophanyl-tRNA(Trp). ATP + L-Tryptophan + tRNA(Trp) <=> AMP + Diphosphate + L-Tryptophanyl-tRNA(Trp) (R03664, EC 6.1.1.2). Catalysed by tryptophanyl-tRNA synthetase: KR49_00615.
  L-Valine => L-Valyl-tRNA(Val). ATP + L-Valine + tRNA(Val) <=> AMP + Diphosphate + L-Valyl-tRNA(Val) (R03665, EC 6.1.1.9). Catalysed by valyl-tRNA synthetase: KR49_08300.
  L-Aspartate => L-Aspartyl-tRNA(Asp). tRNA(Asp) + L-Aspartate + ATP <=> L-Aspartyl-tRNA(Asp) + Diphosphate + AMP (R05577, EC 6.1.1.12). Catalysed by aspartyl-tRNA synthetase: aspS (KR49_08415).
  L-Glutamate => L-Glutamyl-tRNA(Glu). tRNA(Glu) + L-Glutamate + ATP <=> L-Glutamyl-tRNA(Glu) + Diphosphate + AMP (R05578, EC 6.1.1.17). Catalysed by glutamyl-tRNA synthetase: KR49_05705, KR49_12290.
  L-Serine => L-Seryl-tRNA(Sec). ATP + L-Serine + tRNA(Sec) <=> AMP + Diphosphate + L-Seryl-tRNA(Sec) (R08218, EC 6.1.1.11). Catalysed by seryl-tRNA synthetase: KR49_11940.

Other genes on the map
  KR49_00210: tRNA-Ala [K14218]
  KR49_07200: tRNA-Ala [K14218]
  KR49_10470: tRNA-Ala [K14218]
  KR49_11500: tRNA-Ala [K14218]
  KR49_09705: tRNA-Arg [K14219]
  KR49_10230: tRNA-Arg [K14219]
  KR49_11045: tRNA-Arg [K14219]
  KR49_11900: tRNA-Arg [K14219]
  KR49_07475: tRNA-Asn [K14220]
  KR49_12295: tRNA-Asp [K14221]
  KR49_11125: tRNA-Cys [K14222]
  KR49_10965: tRNA-Gln [K14223]
  KR49_04745: tRNA-Glu [K14224]
  KR49_05775: tRNA-Gly [K14225]
  KR49_09140: tRNA-Gly [K14225]
  KR49_09325: tRNA-Gly [K14225]
  KR49_13605: tRNA-His [K14226]
  KR49_07205: tRNA-Ile [K14227]
  KR49_11495: tRNA-Ile [K14227]
  KR49_00380: tRNA-Leu [K14228]
  KR49_06780: tRNA-Leu [K14228]
  KR49_10410: tRNA-Leu [K14228]
  KR49_13640: tRNA-Leu [K14228]
  KR49_13650: tRNA-Leu [K14228]
  KR49_03810: tRNA-Lys [K14229]
  KR49_02270: tRNA-Met [K14230]
  KR49_04205: tRNA-Met [K14230]
  KR49_11345: tRNA-Phe [K14231]
  KR49_03195: tRNA-Pro [K14232]
  KR49_03835: tRNA-Pro [K14232]
  KR49_10650: tRNA-Pro [K14232]
  KR49_01950: tRNA-Ser [K14233]
  KR49_02600: tRNA-Ser [K14233]
  KR49_10785: tRNA-Ser [K14233]
  KR49_13220: tRNA-Ser [K14233]
  KR49_05615: tRNA-Thr [K14234]
  KR49_11440: tRNA-Thr [K14234]
  KR49_11565: tRNA-Thr [K14234]
  KR49_12305: tRNA-Trp [K14235]
  KR49_11570: tRNA-Tyr [K14236]
  KR49_06100: tRNA-Val [K14237]
  KR49_08365: tRNA-Val [K14237]
  KR49_12200: tRNA-Val [K14237]
